One subsystem of Anaplasma marginale str. St. Maries (ModelSEED/ProjectNotebooks), a genome-scale metabolic model of Anaplasma marginale str. St. Maries: 8 reactions and 8 genes.
The model file names no subsystems; reactions are grouped by the subsystem or pathway that their identifiers have in BiGG, VMH, KEGG or MetaCyc, so a group may be only a fragment of its pathway.

reaction | equation | compartment | EC | gene rule | PMID
Hydroxybenzoate octaprenyltransferase | Farnesylfarnesylgeraniol + 4-Hydroxybenzoate => 3-Octaprenyl-4-hydroxybenzoate + PPi | cytosol | 2.5.1.-, 2.5.1.39 | peg_618 | -
Octaprenyl-hydroxybenzoate decarboxylase | 3-Octaprenyl-4-hydroxybenzoate + H+ => CO2 + 2-Octaprenylphenol | cytosol | 4.1.1.- | peg_891 or peg_354 | -
rxn03394 | NADPH + O2 + H+ + 2-Octaprenylphenol => NADP + 2-Octaprenyl-6-hydroxyphenol + H2O | cytosol | 1.14.13.- | peg_208 | -
2-octaprenyl-6-hydroxyphenol methylase | S-Adenosyl-L-methionine + 2-Octaprenyl-6-hydroxyphenol <=> S-Adenosyl-homocysteine + 2-Octaprenyl-6-methoxyphenol + H+ | cytosol | 2.1.1.222 | peg_64 or peg_61 | -
3-demethylubiquinone-9 3-o-methyltransferase | S-Adenosyl-L-methionine + 2-Octaprenyl-3-methyl-5-hydroxy-6-methoxy-1,4-benzoquinone <=> S-Adenosyl-homocysteine + Ubiquinone-8 | cytosol | 2.1.1.64 | peg_64 or peg_61 | -
rxn03397 | S-Adenosyl-L-methionine + 2-Octaprenyl-6-methoxy-1,4-benzoquinone => 2-Octaprenyl-3-methyl-6-methoxy-1,4-benzoquinone + S-Adenosyl-homocysteine + H+ | cytosol | 2.1.1.201 | peg_715 | -
2-Octaprenyl-3-methyl-6-methoxy-1,4-benzoquinone ,NADPH2:oxygen | NADPH + 2-Octaprenyl-3-methyl-6-methoxy-1,4-benzoquinone + O2 => NADP + 2-Octaprenyl-3-methyl-5-hydroxy-6-methoxy-1,4-benzoquinone + H2O | cytosol | 1.14.13.- | peg_149 | -
rxn04674 | Demethylphylloquinone + S-Adenosyl-L-methionine => S-Adenosyl-homocysteine + Vitamin K1 + H+ | cytosol | 2.1.1.163 | peg_715 | -

Subsystem: Ubiquinone and other terpenoid-quinone biosynthesis